Organism: Rattus norvegicus
Category: Metabolic
Propagated by homology from PW017850

Description:
A triglyceride (TG, triacylglycerol, TAG, or triacylglyceride) is an ester derived from glycerol and three fatty acids. Triglycerides are the main constituents of body fat in humans and other animals, as well as vegetable fat. They are also present in the blood to enable the bidirectional transference of adipose fat and blood glucose from the liver, and are a major component of human skin oils. (Wikipedia) De novo biosynthesis of triglycerides is also known as the phosphatidic acid pathway, and it is mainly associated with the liver and adipose tissue. All membrane-localized enzymes are coloured dark green in the image. First, dihydroxyacetone phosphate (or glycerone phosphate) from glycolysis is used by the cytosolic enzyme glycerol-3-phosphate dehydrogenase [NAD(+)] to synthesize sn-glycerol 3-phosphate. Second, the mitochondrial outer membrane enzyme glycerol-3-phosphate acyltransferase esterifies an acyl-group to the sn-1 position of sn-glycerol 3-phosphate to form 1-acyl-sn-glycerol 3-phosphate (lysophosphatidic acid or LPA). The next three steps are localized to the endoplasmic reticulum membrane. The enzyme 1-acyl-sn-glycerol-3-phosphate acyltransferase converts LPA into phosphatidic acid (1,2-diacyl-sn-glycerol 3-phosphate) by esterifying an acyl-group to the sn-2 position of the glycerol backbone. Next, magnesium-dependent phosphatidate phosphatase catalyzes the conversion of phosphatidic acid into diacylglycerol. Last, the enzyme diacylglycerol O-acyltransferase synthesizes triacylglycerol from diacylglycerol and a fatty acyl-CoA.

Reactions among these elements:
1. PA(15:0/16:0) + Water => DG(15:0/16:0/0:0) + Phosphate; enzyme: Phosphatidate phosphatase
2. DG(15:0/16:0/0:0) + Pentadecanoyl-CoA => TG(15:0/16:0/15:0) + Coenzyme A; enzyme: Diacylglycerol O-acyltransferase
3. Dihydroxyacetone phosphate + NADH => Glycerol 3-phosphate + NAD; enzyme: Glycerol-3-phosphate dehydrogenase [NAD(+)], cytoplasmic
4. Pentadecanoyl-CoA + Glycerol 3-phosphate => Coenzyme A + LysoPA(15:0/0:0); enzyme: Glycerol-3-phosphate acyltransferase (Gpat2), glycerol-3-phosphate acyltransferase

Proteins:
Glycerol-3-phosphate dehydrogenase [NAD(+)], cytoplasmic (Gpd1, Q5I0F4)

Metabolites:
Coenzyme A; DG(15:0/16:0/0:0); Dihydroxyacetone phosphate; Glycerol 3-phosphate; Hydrogen Ion; LysoPA(15:0/0:0); NAD; NADH; PA(15:0/16:0); Pentadecanoyl-CoA; Phosphate; TG(15:0/16:0/15:0); Water

Pathway: De Novo Triacylglycerol Biosynthesis TG(15:0/16:0/15:0) (PW169406)